One subsystem of Path2Models BMID000000142257, a genome-scale metabolic model of Alteromonas macleodii AltDE1: 3 reactions and 4 genes.
The model assigns no subsystems; reactions are grouped by the KEGG pathway of their KEGG reaction, so a group may be only a fragment of its pathway. Arrows are two-way because the pipeline did not curate directions.

1. L-Phenylalanine:2-oxoglutarate aminotransferase, EC 2.6.1.1, 2.6.1.24, 2.6.1.42, 2.6.1.5, 2.6.1.57, 2.6.1.58, 2.6.1.60, 2.6.1.7, 2.6.1.9
   2-oxoglutarate + L-phenylalanine <-> keto-phenylpyruvate + L-glutamate  (intracellular)
   Genes: amad1_11870 or amad1_13065 or amad1_16885

2. L-phenylalanine:pyruvate aminotransferase, EC 2.6.1.58
   pyruvate + L-phenylalanine <-> keto-phenylpyruvate + L-alanine zwitterion  (intracellular)
   Genes: amad1_11870 or amad1_13065 or amad1_16885

3. putrescine:putrescine 4-aminobutyltransferase (ammonia-forming), EC 2.5.1.44
   NH4(+) + sym-homospermidinium(3+) <-> 2 putrescine  (intracellular)
   Genes: amad1_21553

Genes: amad1_11870, amad1_13065, amad1_16885, amad1_21553

Subsystem: Tropane, piperidine and pyridine alkaloid biosynthesis